One subsystem of MAGs_co_8030 (ParkinsonLab/ChickenGIT_modeling), a genome-scale metabolic model of an organism or community that the file does not name: 3 reactions and 2 genes.

- Adenylosuccinate <-> AMP + Fumarate in the cytosol. N6-(1,2-dicarboxyethyl)AMP AMP-lyase (fumarate-forming) (EC 4.3.2.2), encoded by MAGs_co_8030_fna4_31489_32778.
- SAICAR <-> H+ + Fumarate + AICAR in the cytosol. 1-(5'-Phosphoribosyl)-5-amino-4-(N-succinocarboxamide)-imidazole AMP-lyase (EC 4.3.2.2), encoded by MAGs_co_8030_fna4_31489_32778.
- ATP + L-Aspartate + 5'-Phosphoribosyl-4-carboxy-5-aminoimidazole -> H+ + ADP + Phosphate + SAICAR in the cytosol. 1-(5-Phosphoribosyl)-5-amino-4-carboxyimidazole:L-aspartate ligase (ADP-forming) (EC 6.3.2.6), encoded by MAGs_co_8030_fna118_3783_3136.

Genes: MAGs_co_8030_fna4_31489_32778, MAGs_co_8030_fna118_3783_3136

Subsystem: inosine-5'-phosphate biosynthesis I